One subsystem of blankName (saracardoso/Metabolic_Models), a genome-scale metabolic model of Homo sapiens: 4034 reactions and 586 genes (part 6 of 20).

850. MAR05973
   citrulline [extracellular] + glutamine [cytosol] -> citrulline [cytosol] + glutamine [extracellular]
   Genes: SLC7A9 and SLC7A6 and SLC3A1
   Evidence: PMID 14770309, 14770310

851. MAR05841
   citrulline [cytosol] + glutamine [extracellular] + Na+ [extracellular] -> citrulline [extracellular] + glutamine [cytosol] + Na+ [cytosol]
   Genes: SLC7A6
   Evidence: PMID 14770309, 14770310

852. MAR05974
   citrulline [extracellular] + serine [cytosol] -> citrulline [cytosol] + serine [extracellular]
   Genes: SLC7A9 and SLC7A6 and SLC3A1
   Evidence: PMID 14770309, 14770310

853. MAR05846
   citrulline [cytosol] + Na+ [extracellular] + serine [extracellular] -> citrulline [extracellular] + Na+ [cytosol] + serine [cytosol]
   Genes: SLC7A6
   Evidence: PMID 14770309, 14770310

854. MAR05975
   citrulline [extracellular] + methionine [cytosol] -> citrulline [cytosol] + methionine [extracellular]
   Genes: SLC7A9 and SLC7A6 and SLC3A1
   Evidence: PMID 14770309, 14770310

855. MAR05851
   citrulline [cytosol] + methionine [extracellular] + Na+ [extracellular] -> citrulline [extracellular] + methionine [cytosol] + Na+ [cytosol]
   Genes: SLC7A6
   Evidence: PMID 14770309, 14770310

856. MAR05976
   citrulline [extracellular] + tryptophan [cytosol] -> citrulline [cytosol] + tryptophan [extracellular]
   Genes: SLC7A9 and SLC7A6 and SLC3A1
   Evidence: PMID 14770309, 14770310

857. MAR05856
   citrulline [cytosol] + Na+ [extracellular] + tryptophan [extracellular] -> citrulline [extracellular] + Na+ [cytosol] + tryptophan [cytosol]
   Genes: SLC7A6
   Evidence: PMID 14770309, 14770310

858. MAR05977
   citrulline [extracellular] + phenylalanine [cytosol] -> citrulline [cytosol] + phenylalanine [extracellular]
   Genes: SLC7A9 and SLC7A6 and SLC3A1
   Evidence: PMID 14770309, 14770310

859. MAR05861
   citrulline [cytosol] + Na+ [extracellular] + phenylalanine [extracellular] -> citrulline [extracellular] + Na+ [cytosol] + phenylalanine [cytosol]
   Genes: SLC7A6
   Evidence: PMID 14770309, 14770310

860. MAR05978
   citrulline [extracellular] + tyrosine [cytosol] -> citrulline [cytosol] + tyrosine [extracellular]
   Genes: SLC7A9 and SLC7A6 and SLC3A1
   Evidence: PMID 14770309, 14770310

861. MAR05866
   citrulline [cytosol] + Na+ [extracellular] + tyrosine [extracellular] -> citrulline [extracellular] + Na+ [cytosol] + tyrosine [cytosol]
   Genes: SLC7A6
   Evidence: PMID 14770309, 14770310

862. MAR05979
   citrulline [extracellular] + cysteine [cytosol] -> citrulline [cytosol] + cysteine [extracellular]
   Genes: SLC7A9 and SLC7A6 and SLC3A1
   Evidence: PMID 14770309, 14770310

863. MAR05871
   citrulline [cytosol] + cysteine [extracellular] + Na+ [extracellular] -> citrulline [extracellular] + cysteine [cytosol] + Na+ [cytosol]
   Genes: SLC7A6
   Evidence: PMID 14770309, 14770310

864. MAR05980
   citrulline [extracellular] + leucine [cytosol] -> citrulline [cytosol] + leucine [extracellular]
   Genes: SLC7A9 and SLC7A6 and SLC3A1
   Evidence: PMID 14770309, 14770310

865. MAR05876
   citrulline [cytosol] + leucine [extracellular] + Na+ [extracellular] -> citrulline [extracellular] + leucine [cytosol] + Na+ [cytosol]
   Genes: SLC7A6
   Evidence: PMID 14770309, 14770310

866. MAR05981
   citrulline [extracellular] + proline [cytosol] -> citrulline [cytosol] + proline [extracellular]
   Genes: SLC7A9 and SLC7A6 and SLC3A1
   Evidence: PMID 14770309, 14770310

867. MAR05881
   citrulline [cytosol] + Na+ [extracellular] + proline [extracellular] -> citrulline [extracellular] + Na+ [cytosol] + proline [cytosol]
   Genes: SLC7A6
   Evidence: PMID 14770309, 14770310

868. MAR05983
   citrulline [extracellular] + valine [cytosol] -> citrulline [cytosol] + valine [extracellular]
   Genes: SLC7A9 and SLC7A6 and SLC3A1
   Evidence: PMID 14770309, 14770310

869. MAR05891
   citrulline [cytosol] + Na+ [extracellular] + valine [extracellular] -> citrulline [extracellular] + Na+ [cytosol] + valine [cytosol]
   Genes: SLC7A6
   Evidence: PMID 14770309, 14770310

870. MAR05984
   citrulline [extracellular] + threonine [cytosol] -> citrulline [cytosol] + threonine [extracellular]
   Genes: SLC7A9 and SLC7A6 and SLC3A1
   Evidence: PMID 14770309, 14770310

871. MAR05896
   citrulline [cytosol] + Na+ [extracellular] + threonine [extracellular] -> citrulline [extracellular] + Na+ [cytosol] + threonine [cytosol]
   Genes: SLC7A6
   Evidence: PMID 14770309, 14770310

872. MAR05985
   citrulline [extracellular] + homoserine [cytosol] -> citrulline [cytosol] + homoserine [extracellular]
   Genes: SLC7A9 and SLC7A6 and SLC3A1
   Evidence: PMID 14770309, 14770310

873. MAR05901
   citrulline [cytosol] + homoserine [extracellular] + Na+ [extracellular] -> citrulline [extracellular] + homoserine [cytosol] + Na+ [cytosol]
   Genes: SLC7A6
   Evidence: PMID 14770309, 14770310

874. MAR05986
   citrulline [extracellular] + isoleucine [cytosol] -> citrulline [cytosol] + isoleucine [extracellular]
   Genes: SLC7A9 and SLC7A6 and SLC3A1
   Evidence: PMID 14770309, 14770310

875. MAR05906
   citrulline [cytosol] + isoleucine [extracellular] + Na+ [extracellular] -> citrulline [extracellular] + isoleucine [cytosol] + Na+ [cytosol]
   Genes: SLC7A6
   Evidence: PMID 14770309, 14770310

876. MAR05092
   isoleucine [cytosol] -> isoleucine [extracellular]
   Genes: (SLC7A8 and SLC3A2) or SLC7A2 or SLC7A5 or SLC36A1 or SLC7A1 or SLC43A1 or SLC7A7 or SLC7A3 or SLC43A2
   Evidence: PMID 12930836, 16288981, 911815, 10049700, 10574970, 11389679, 11557028, 11564694, 12824232, 14574404 Closed in the default model.

877. MAR05316
   isoleucine [extracellular] + Na+ [extracellular] -> isoleucine [cytosol] + Na+ [cytosol]
   Genes: SLC6A15 or SLC6A19 or SLC6A14
   Evidence: PMID 12930836, 17322374 Closed in the default model.

878. MAR05472
   glycine [cytosol] + isoleucine [extracellular] <-> glycine [extracellular] + isoleucine [cytosol]
   Genes: SLC7A5
   Evidence: PMID 14770309, 14770310

879. MAR05320
   glycine [extracellular] + Na+ [extracellular] -> glycine [cytosol] + Na+ [cytosol]
   Genes: SLC38A1 or SLC38A2 or SLC38A4 or SLC6A19 or SLC6A14
   Evidence: PMID 12845534, 10823827, 11452978, 15632147 Closed in the default model.

880. MAR05460
   glycine [cytosol] + serine [extracellular] -> glycine [extracellular] + serine [cytosol]
   Genes: SLC7A5 or SLC7A10 or SLC3A2
   Evidence: PMID 14770309, 14770310 Closed in the default model.

881. MAR05462
   glycine [cytosol] + tryptophan [extracellular] <-> glycine [extracellular] + tryptophan [cytosol]
   Genes: SLC7A5
   Evidence: PMID 14770309, 14770310

882. MAR05463
   glycine [cytosol] + phenylalanine [extracellular] <-> glycine [extracellular] + phenylalanine [cytosol]
   Genes: SLC7A5
   Evidence: PMID 14770309, 14770310

883. MAR05464
   glycine [cytosol] + tyrosine [extracellular] <-> glycine [extracellular] + tyrosine [cytosol]
   Genes: SLC7A5
   Evidence: PMID 14770309, 14770310

884. MAR05466
   glycine [cytosol] + leucine [extracellular] <-> glycine [extracellular] + leucine [cytosol]
   Genes: SLC7A5
   Evidence: PMID 14770309, 14770310

885. MAR05467
   glycine [cytosol] + proline [extracellular] <-> glycine [extracellular] + proline [cytosol]
   Genes: SLC7A5
   Evidence: PMID 14770309, 14770310

886. MAR05469
   glycine [cytosol] + valine [extracellular] <-> glycine [extracellular] + valine [cytosol]
   Genes: SLC7A5
   Evidence: PMID 14770309, 14770310

887. MAR05471
   glycine [cytosol] + homoserine [extracellular] <-> glycine [extracellular] + homoserine [cytosol]
   Genes: SLC7A5
   Evidence: PMID 14770309, 14770310

888. MAR05588
   glutamine [cytosol] + glycine [extracellular] + Na+ [extracellular] -> glutamine [extracellular] + glycine [cytosol] + Na+ [cytosol]
   Genes: SLC7A6 or SLC7A5
   Evidence: PMID 14770309, 14770310

889. MAR05493
   glutamine [cytosol] + leucine [extracellular] <-> glutamine [extracellular] + leucine [cytosol]
   Genes: SLC7A5
   Evidence: PMID 14770309, 14770310

890. MAR05494
   glutamine [cytosol] + proline [extracellular] <-> glutamine [extracellular] + proline [cytosol]
   Genes: SLC7A5
   Evidence: PMID 14770309, 14770310

891. MAR05496
   glutamine [cytosol] + valine [extracellular] <-> glutamine [extracellular] + valine [cytosol]
   Genes: SLC7A5
   Evidence: PMID 14770309, 14770310

892. MAR05498
   glutamine [cytosol] + homoserine [extracellular] <-> glutamine [extracellular] + homoserine [cytosol]
   Genes: SLC7A5
   Evidence: PMID 14770309, 14770310

893. MAR05499
   glutamine [cytosol] + isoleucine [extracellular] <-> glutamine [extracellular] + isoleucine [cytosol]
   Genes: SLC7A5
   Evidence: PMID 14770309, 14770310

894. MAR05617
   glutamine [extracellular] + glycine [cytosol] + Na+ [extracellular] -> glutamine [cytosol] + glycine [extracellular] + Na+ [cytosol]
   Genes: SLC7A6 or SLC7A5
   Evidence: PMID 14770309, 14770310

895. MAR05497
   glutamine [cytosol] + threonine [extracellular] -> glutamine [extracellular] + threonine [cytosol]
   Genes: SLC7A5 or SLC7A10 or SLC3A2
   Evidence: PMID 14770309, 14770310 Closed in the default model.

896. MAR05619
   glutamine [extracellular] + Na+ [extracellular] + serine [cytosol] -> glutamine [cytosol] + Na+ [cytosol] + serine [extracellular]
   Genes: SLC7A6 or SLC1A5
   Evidence: PMID 14770309, 14770310

897. MAR05634
   glutamine [cytosol] + Na+ [extracellular] + serine [extracellular] -> glutamine [extracellular] + Na+ [cytosol] + serine [cytosol]
   Genes: SLC7A6 or SLC1A5
   Evidence: PMID 14770309, 14770310

898. MAR05620
   glutamine [extracellular] + methionine [cytosol] + Na+ [extracellular] -> glutamine [cytosol] + methionine [extracellular] + Na+ [cytosol]
   Genes: SLC7A6 or SLC7A5
   Evidence: PMID 14770309, 14770310

899. MAR05649
   glutamine [cytosol] + methionine [extracellular] + Na+ [extracellular] -> glutamine [extracellular] + methionine [cytosol] + Na+ [cytosol]
   Genes: SLC7A6 or SLC7A5
   Evidence: PMID 14770309, 14770310

900. MAR05621
   glutamine [extracellular] + Na+ [extracellular] + tryptophan [cytosol] -> glutamine [cytosol] + Na+ [cytosol] + tryptophan [extracellular]
   Genes: SLC7A6 or SLC7A5
   Evidence: PMID 14770309, 14770310

901. MAR05664
   glutamine [cytosol] + Na+ [extracellular] + tryptophan [extracellular] -> glutamine [extracellular] + Na+ [cytosol] + tryptophan [cytosol]
   Genes: SLC7A6 or SLC7A5
   Evidence: PMID 14770309, 14770310

902. MAR05622
   glutamine [extracellular] + Na+ [extracellular] + phenylalanine [cytosol] -> glutamine [cytosol] + Na+ [cytosol] + phenylalanine [extracellular]
   Genes: SLC7A6 or SLC7A5
   Evidence: PMID 14770309, 14770310

903. MAR05679
   glutamine [cytosol] + Na+ [extracellular] + phenylalanine [extracellular] -> glutamine [extracellular] + Na+ [cytosol] + phenylalanine [cytosol]
   Genes: SLC7A6
   Evidence: PMID 14770309, 14770310

904. MAR05623
   glutamine [extracellular] + Na+ [extracellular] + tyrosine [cytosol] -> glutamine [cytosol] + Na+ [cytosol] + tyrosine [extracellular]
   Genes: SLC7A6 or SLC7A5
   Evidence: PMID 14770309, 14770310

905. MAR05694
   glutamine [cytosol] + Na+ [extracellular] + tyrosine [extracellular] -> glutamine [extracellular] + Na+ [cytosol] + tyrosine [cytosol]
   Genes: SLC7A6
   Evidence: PMID 14770309, 14770310

906. MAR05624
   cysteine [cytosol] + glutamine [extracellular] + Na+ [extracellular] -> cysteine [extracellular] + glutamine [cytosol] + Na+ [cytosol]
   Genes: SLC7A6 or SLC1A5
   Evidence: PMID 14770309, 14770310

907. MAR05553
   cysteine [cytosol] + valine [extracellular] <-> cysteine [extracellular] + valine [cytosol]
   Genes: SLC7A5
   Evidence: PMID 14770309, 14770310

908. MAR05554
   cysteine [cytosol] + threonine [extracellular] <-> cysteine [extracellular] + threonine [cytosol]
   Genes: SLC7A5
   Evidence: PMID 14770309, 14770310

909. MAR05555
   cysteine [cytosol] + homoserine [extracellular] <-> cysteine [extracellular] + homoserine [cytosol]
   Genes: SLC7A5
   Evidence: PMID 14770309, 14770310

910. MAR05556
   cysteine [cytosol] + isoleucine [extracellular] <-> cysteine [extracellular] + isoleucine [cytosol]
   Genes: SLC7A5
   Evidence: PMID 14770309, 14770310

911. MAR05707
   cysteine [extracellular] + glycine [cytosol] + Na+ [extracellular] -> cysteine [cytosol] + glycine [extracellular] + Na+ [cytosol]
   Genes: SLC7A6
   Evidence: PMID 14770309, 14770310

912. MAR05594
   cysteine [cytosol] + glycine [extracellular] + Na+ [extracellular] -> cysteine [extracellular] + glycine [cytosol] + Na+ [cytosol]
   Genes: SLC7A6 or SLC7A5
   Evidence: PMID 14770309, 14770310

913. MAR05709
   cysteine [extracellular] + glutamine [cytosol] + Na+ [extracellular] -> cysteine [cytosol] + glutamine [extracellular] + Na+ [cytosol]
   Genes: SLC7A6 or SLC1A5 or SLC1A4
   Evidence: PMID 14770309, 14770310

914. MAR05639
   cysteine [cytosol] + Na+ [extracellular] + serine [extracellular] -> cysteine [extracellular] + Na+ [cytosol] + serine [cytosol]
   Genes: SLC7A6 or SLC1A5 or SLC1A4
   Evidence: PMID 14770309, 14770310

915. MAR05710
   cysteine [extracellular] + Na+ [extracellular] + serine [cytosol] -> cysteine [cytosol] + Na+ [cytosol] + serine [extracellular]
   Genes: SLC7A6 or SLC1A5 or SLC1A4
   Evidence: PMID 14770309, 14770310

916. MAR05654
   cysteine [cytosol] + methionine [extracellular] + Na+ [extracellular] -> cysteine [extracellular] + methionine [cytosol] + Na+ [cytosol]
   Genes: SLC7A6 or SLC7A5
   Evidence: PMID 14770309, 14770310

917. MAR05711
   cysteine [extracellular] + methionine [cytosol] + Na+ [extracellular] -> cysteine [cytosol] + methionine [extracellular] + Na+ [cytosol]
   Genes: SLC7A6
   Evidence: PMID 14770309, 14770310

918. MAR05669
   cysteine [cytosol] + Na+ [extracellular] + tryptophan [extracellular] -> cysteine [extracellular] + Na+ [cytosol] + tryptophan [cytosol]
   Genes: SLC7A6 or SLC7A5
   Evidence: PMID 14770309, 14770310

919. MAR05712
   cysteine [extracellular] + Na+ [extracellular] + tryptophan [cytosol] -> cysteine [cytosol] + Na+ [cytosol] + tryptophan [extracellular]
   Genes: SLC7A6
   Evidence: PMID 14770309, 14770310

920. MAR05684
   cysteine [cytosol] + Na+ [extracellular] + phenylalanine [extracellular] -> cysteine [extracellular] + Na+ [cytosol] + phenylalanine [cytosol]
   Genes: SLC7A6
   Evidence: PMID 14770309, 14770310

921. MAR05713
   cysteine [extracellular] + Na+ [extracellular] + phenylalanine [cytosol] -> cysteine [cytosol] + Na+ [cytosol] + phenylalanine [extracellular]
   Genes: SLC7A6
   Evidence: PMID 14770309, 14770310

922. MAR05699
   cysteine [cytosol] + Na+ [extracellular] + tyrosine [extracellular] -> cysteine [extracellular] + Na+ [cytosol] + tyrosine [cytosol]
   Genes: SLC7A6
   Evidence: PMID 14770309, 14770310

923. MAR05714
   cysteine [extracellular] + Na+ [extracellular] + tyrosine [cytosol] -> cysteine [cytosol] + Na+ [cytosol] + tyrosine [extracellular]
   Genes: SLC7A6
   Evidence: PMID 14770309, 14770310

924. MAR05730
   cysteine [cytosol] + leucine [extracellular] + Na+ [extracellular] -> cysteine [extracellular] + leucine [cytosol] + Na+ [cytosol]
   Genes: SLC7A6
   Evidence: PMID 14770309, 14770310

925. MAR05715
   cysteine [extracellular] + leucine [cytosol] + Na+ [extracellular] -> cysteine [cytosol] + leucine [extracellular] + Na+ [cytosol]
   Genes: SLC7A6
   Evidence: PMID 14770309, 14770310

926. MAR05745
   cysteine [cytosol] + Na+ [extracellular] + proline [extracellular] -> cysteine [extracellular] + Na+ [cytosol] + proline [cytosol]
   Genes: SLC7A6
   Evidence: PMID 14770309, 14770310

927. MAR05716
   cysteine [extracellular] + Na+ [extracellular] + proline [cytosol] -> cysteine [cytosol] + Na+ [cytosol] + proline [extracellular]
   Genes: SLC7A6
   Evidence: PMID 14770309, 14770310

928. MAR05775
   cysteine [cytosol] + Na+ [extracellular] + valine [extracellular] -> cysteine [extracellular] + Na+ [cytosol] + valine [cytosol]
   Genes: SLC7A6
   Evidence: PMID 14770309, 14770310

929. MAR05718
   cysteine [extracellular] + Na+ [extracellular] + valine [cytosol] -> cysteine [cytosol] + Na+ [cytosol] + valine [extracellular]
   Genes: SLC7A6
   Evidence: PMID 14770309, 14770310

930. MAR05790
   cysteine [cytosol] + Na+ [extracellular] + threonine [extracellular] -> cysteine [extracellular] + Na+ [cytosol] + threonine [cytosol]
   Genes: SLC7A6 or SLC1A5 or SLC1A4
   Evidence: PMID 14770309, 14770310

931. MAR05719
   cysteine [extracellular] + Na+ [extracellular] + threonine [cytosol] -> cysteine [cytosol] + Na+ [cytosol] + threonine [extracellular]
   Genes: SLC7A6 or SLC1A5 or SLC1A4 or SLC7A11
   Evidence: PMID 14770309, 14770310 Closed in the default model.

932. MAR05805
   cysteine [cytosol] + homoserine [extracellular] + Na+ [extracellular] -> cysteine [extracellular] + homoserine [cytosol] + Na+ [cytosol]
   Genes: SLC7A6
   Evidence: PMID 14770309, 14770310

933. MAR05720
   cysteine [extracellular] + homoserine [cytosol] + Na+ [extracellular] -> cysteine [cytosol] + homoserine [extracellular] + Na+ [cytosol]
   Genes: SLC7A6
   Evidence: PMID 14770309, 14770310

934. MAR05820
   cysteine [cytosol] + isoleucine [extracellular] + Na+ [extracellular] -> cysteine [extracellular] + isoleucine [cytosol] + Na+ [cytosol]
   Genes: SLC7A6
   Evidence: PMID 14770309, 14770310

935. MAR05721
   cysteine [extracellular] + isoleucine [cytosol] + Na+ [extracellular] -> cysteine [cytosol] + isoleucine [extracellular] + Na+ [cytosol]
   Genes: SLC7A6
   Evidence: PMID 14770309, 14770310

936. MAR05915
   cysteine [cytosol] + lysine [extracellular] -> cysteine [extracellular] + lysine [cytosol]
   Genes: SLC7A9 and SLC7A6 and SLC3A1
   Evidence: PMID 14770309, 14770310

937. MAR05867
   cysteine [extracellular] + lysine [cytosol] + Na+ [extracellular] -> cysteine [cytosol] + lysine [extracellular] + Na+ [cytosol]
   Genes: SLC7A6
   Evidence: PMID 14770309, 14770310

938. MAR05947
   cysteine [cytosol] + ornithine [extracellular] -> cysteine [extracellular] + ornithine [cytosol]
   Genes: SLC7A9 and SLC7A6 and SLC3A1
   Evidence: PMID 14770309, 14770310

939. MAR05869
   cysteine [extracellular] + Na+ [extracellular] + ornithine [cytosol] -> cysteine [cytosol] + Na+ [cytosol] + ornithine [extracellular]
   Genes: SLC7A6
   Evidence: PMID 14770309, 14770310

940. MAR05963
   cysteine [cytosol] + histidine [extracellular] -> cysteine [extracellular] + histidine [cytosol]
   Genes: SLC7A9 and SLC7A6 and SLC3A1
   Evidence: PMID 14770309, 14770310

941. MAR05870
   cysteine [extracellular] + histidine [cytosol] + Na+ [extracellular] -> cysteine [cytosol] + histidine [extracellular] + Na+ [cytosol]
   Genes: SLC7A6
   Evidence: PMID 14770309, 14770310

942. MAR05121
   cysteine [cytosol] -> cysteine [mitochondria]
   Evidence: PMID 911815, 12930836, 16288981

943. Transport of L-Cysteine with Symport of Sodium And Antiport of Proton by Snat5 Transporter
   cysteine [extracellular] + H+ [cytosol] + Na+ [extracellular] <-> cysteine [cytosol] + H+ [extracellular] + Na+ [cytosol]
   Genes: SLC38A5
   Evidence: PMID 12845534, 4652039, 18195088

944. MAR05333
   histidine [extracellular] + Na+ [extracellular] -> histidine [cytosol] + Na+ [cytosol]
   Genes: SLC38A2 or SLC38A4 or SLC6A14
   Evidence: PMID 10823827, 12845534 Closed in the default model.

945. MAR05070
   histidine [cytosol] -> histidine [extracellular]
   Genes: (SLC7A8 and SLC3A2) or SLC7A2 or SLC7A5 or SLC36A1 or SLC7A1 or SLC43A1 or SLC7A7 or SLC7A3 or SLC43A2
   Evidence: PMID 14770310, 11004451, 15465786, 16082501, 17466261, 7718542, 10049700, 10072483, 10391915, 10574970, 11311135, 11389679, 11557028, 11564694, 11742812, 11827462, 12117417, 12824232, 14574404, 7690540, 9751058, 9759917, 12883891, 16288981, 1904693, 4424190, 6432599, 9868191 Closed in the default model.

946. MAR05335
   H+ [cytosol] + histidine [extracellular] + 2 Na+ [extracellular] -> H+ [extracellular] + histidine [cytosol] + 2 Na+ [cytosol]
   Genes: SLC38A3 Closed in the default model.

947. MAR05580
   histidine [cytosol] + lysine [extracellular] <-> histidine [extracellular] + lysine [cytosol]
   Genes: SLC7A6 or SLC7A5
   Evidence: PMID 14770309, 14770310

948. MAR05585
   histidine [cytosol] + ornithine [extracellular] <-> histidine [extracellular] + ornithine [cytosol]
   Genes: SLC7A6 or SLC7A5
   Evidence: PMID 14770309, 14770310

949. MAR05955
   glycine [cytosol] + histidine [extracellular] -> glycine [extracellular] + histidine [cytosol]
   Genes: SLC7A9 and SLC7A6 and SLC3A1
   Evidence: PMID 14770309, 14770310

950. MAR05589
   glycine [extracellular] + Na+ [extracellular] + serine [cytosol] -> glycine [cytosol] + Na+ [cytosol] + serine [extracellular]
   Genes: SLC7A6 or SLC7A5
   Evidence: PMID 14770309, 14770310

951. MAR05470
   glycine [cytosol] + threonine [extracellular] -> glycine [extracellular] + threonine [cytosol]
   Genes: SLC7A5 or SLC7A10 or SLC3A2
   Evidence: PMID 14770309, 14770310 Closed in the default model.

952. MAR05590
   glycine [extracellular] + methionine [cytosol] + Na+ [extracellular] -> glycine [cytosol] + methionine [extracellular] + Na+ [cytosol]
   Genes: SLC7A6 or SLC7A5
   Evidence: PMID 14770309, 14770310

953. MAR05632
   glycine [cytosol] + Na+ [extracellular] + serine [extracellular] -> glycine [extracellular] + Na+ [cytosol] + serine [cytosol]
   Genes: SLC7A6 or SLC7A5
   Evidence: PMID 14770309, 14770310

954. MAR05591
   glycine [extracellular] + Na+ [extracellular] + tryptophan [cytosol] -> glycine [cytosol] + Na+ [cytosol] + tryptophan [extracellular]
   Genes: SLC7A6 or SLC7A5
   Evidence: PMID 14770309, 14770310

955. MAR05647
   glycine [cytosol] + methionine [extracellular] + Na+ [extracellular] -> glycine [extracellular] + methionine [cytosol] + Na+ [cytosol]
   Genes: SLC7A6 or SLC7A5
   Evidence: PMID 14770309, 14770310

956. MAR05592
   glycine [extracellular] + Na+ [extracellular] + phenylalanine [cytosol] -> glycine [cytosol] + Na+ [cytosol] + phenylalanine [extracellular]
   Genes: SLC7A6 or SLC7A5
   Evidence: PMID 14770309, 14770310

957. MAR05662
   glycine [cytosol] + Na+ [extracellular] + tryptophan [extracellular] -> glycine [extracellular] + Na+ [cytosol] + tryptophan [cytosol]
   Genes: SLC7A6 or SLC7A5
   Evidence: PMID 14770309, 14770310

958. MAR05593
   glycine [extracellular] + Na+ [extracellular] + tyrosine [cytosol] -> glycine [cytosol] + Na+ [cytosol] + tyrosine [extracellular]
   Genes: SLC7A6 or SLC7A5
   Evidence: PMID 14770309, 14770310

959. MAR05677
   glycine [cytosol] + Na+ [extracellular] + phenylalanine [extracellular] -> glycine [extracellular] + Na+ [cytosol] + phenylalanine [cytosol]
   Genes: SLC7A6
   Evidence: PMID 14770309, 14770310

960. MAR05595
   glycine [extracellular] + leucine [cytosol] + Na+ [extracellular] -> glycine [cytosol] + leucine [extracellular] + Na+ [cytosol]
   Genes: SLC7A6 or SLC7A5
   Evidence: PMID 14770309, 14770310

961. MAR05692
   glycine [cytosol] + Na+ [extracellular] + tyrosine [extracellular] -> glycine [extracellular] + Na+ [cytosol] + tyrosine [cytosol]
   Genes: SLC7A6
   Evidence: PMID 14770309, 14770310

962. MAR05596
   glycine [extracellular] + Na+ [extracellular] + proline [cytosol] -> glycine [cytosol] + Na+ [cytosol] + proline [extracellular]
   Genes: SLC7A6 or SLC7A5
   Evidence: PMID 14770309, 14770310

963. MAR05722
   glycine [cytosol] + leucine [extracellular] + Na+ [extracellular] -> glycine [extracellular] + leucine [cytosol] + Na+ [cytosol]
   Genes: SLC7A6
   Evidence: PMID 14770309, 14770310

964. MAR05598
   glycine [extracellular] + Na+ [extracellular] + valine [cytosol] -> glycine [cytosol] + Na+ [cytosol] + valine [extracellular]
   Genes: SLC7A6 or SLC7A5
   Evidence: PMID 14770309, 14770310

965. MAR05737
   glycine [cytosol] + Na+ [extracellular] + proline [extracellular] -> glycine [extracellular] + Na+ [cytosol] + proline [cytosol]
   Genes: SLC7A6
   Evidence: PMID 14770309, 14770310

966. MAR05599
   glycine [extracellular] + Na+ [extracellular] + threonine [cytosol] -> glycine [cytosol] + Na+ [cytosol] + threonine [extracellular]
   Genes: SLC7A6 or SLC7A5
   Evidence: PMID 14770309, 14770310

967. MAR05767
   glycine [cytosol] + Na+ [extracellular] + valine [extracellular] -> glycine [extracellular] + Na+ [cytosol] + valine [cytosol]
   Genes: SLC7A6
   Evidence: PMID 14770309, 14770310

968. MAR05600
   glycine [extracellular] + homoserine [cytosol] + Na+ [extracellular] -> glycine [cytosol] + homoserine [extracellular] + Na+ [cytosol]
   Genes: SLC7A6 or SLC7A5
   Evidence: PMID 14770309, 14770310

969. MAR05782
   glycine [cytosol] + Na+ [extracellular] + threonine [extracellular] -> glycine [extracellular] + Na+ [cytosol] + threonine [cytosol]
   Genes: SLC7A6
   Evidence: PMID 14770309, 14770310

970. MAR05601
   glycine [extracellular] + isoleucine [cytosol] + Na+ [extracellular] -> glycine [cytosol] + isoleucine [extracellular] + Na+ [cytosol]
   Genes: SLC7A6 or SLC7A5
   Evidence: PMID 14770309, 14770310

971. MAR05797
   glycine [cytosol] + homoserine [extracellular] + Na+ [extracellular] -> glycine [extracellular] + homoserine [cytosol] + Na+ [cytosol]
   Genes: SLC7A6
   Evidence: PMID 14770309, 14770310

972. MAR05827
   glycine [extracellular] + lysine [cytosol] + Na+ [extracellular] -> glycine [cytosol] + lysine [extracellular] + Na+ [cytosol]
   Genes: SLC7A6
   Evidence: PMID 14770309, 14770310

973. MAR05812
   glycine [cytosol] + isoleucine [extracellular] + Na+ [extracellular] -> glycine [extracellular] + isoleucine [cytosol] + Na+ [cytosol]
   Genes: SLC7A6
   Evidence: PMID 14770309, 14770310

974. MAR05829
   glycine [extracellular] + Na+ [extracellular] + ornithine [cytosol] -> glycine [cytosol] + Na+ [cytosol] + ornithine [extracellular]
   Genes: SLC7A6
   Evidence: PMID 14770309, 14770310

975. MAR05907
   glycine [cytosol] + lysine [extracellular] -> glycine [extracellular] + lysine [cytosol]
   Genes: SLC7A9 and SLC7A6 and SLC3A1
   Evidence: PMID 14770309, 14770310

976. MAR05830
   glycine [extracellular] + histidine [cytosol] + Na+ [extracellular] -> glycine [cytosol] + histidine [extracellular] + Na+ [cytosol]
   Genes: SLC7A6
   Evidence: PMID 14770309, 14770310

977. MAR05939
   glycine [cytosol] + ornithine [extracellular] -> glycine [extracellular] + ornithine [cytosol]
   Genes: SLC7A9 and SLC7A6 and SLC3A1
   Evidence: PMID 14770309, 14770310

978. MAR06371
   glycine [extracellular] + H+ [extracellular] -> glycine [cytosol] + H+ [cytosol]
   Genes: SLC36A1 or SLC36A4 or SLC36A3 or SLC36A2
   Evidence: PMID 12748860

979. MAR07644
   D-alanine [cytosol] + glycine [extracellular] <-> D-alanine [extracellular] + glycine [cytosol]
   Genes: SLC7A10 and SLC3A2

980. MAR07643
   D-alanine [cytosol] + glutamine [extracellular] <-> D-alanine [extracellular] + glutamine [cytosol]
   Genes: SLC7A10 and SLC3A2

981. MAR07645
   D-alanine [extracellular] + H+ [extracellular] -> D-alanine [cytosol] + H+ [cytosol]
   Genes: SLC36A1

982. MAR07646
   D-alanine [cytosol] -> D-alanine [peroxisome]
   Genes: SLC36A1

983. MAR09190
   D-alanine [extracellular] -> D-alanine [cytosol]
   Genes: SLC7A10 and SLC3A2

984. MAR05724
   glutamine [cytosol] + leucine [extracellular] + Na+ [extracellular] -> glutamine [extracellular] + leucine [cytosol] + Na+ [cytosol]
   Genes: SLC7A6
   Evidence: PMID 14770309, 14770310

985. MAR05625
   glutamine [extracellular] + leucine [cytosol] + Na+ [extracellular] -> glutamine [cytosol] + leucine [extracellular] + Na+ [cytosol]
   Genes: SLC7A6 or SLC7A5
   Evidence: PMID 14770309, 14770310

986. MAR05739
   glutamine [cytosol] + Na+ [extracellular] + proline [extracellular] -> glutamine [extracellular] + Na+ [cytosol] + proline [cytosol]
   Genes: SLC7A6
   Evidence: PMID 14770309, 14770310

987. MAR05626
   glutamine [extracellular] + Na+ [extracellular] + proline [cytosol] -> glutamine [cytosol] + Na+ [cytosol] + proline [extracellular]
   Genes: SLC7A6 or SLC7A5
   Evidence: PMID 14770309, 14770310

988. MAR05769
   glutamine [cytosol] + Na+ [extracellular] + valine [extracellular] -> glutamine [extracellular] + Na+ [cytosol] + valine [cytosol]
   Genes: SLC7A6
   Evidence: PMID 14770309, 14770310

989. MAR05628
   glutamine [extracellular] + Na+ [extracellular] + valine [cytosol] -> glutamine [cytosol] + Na+ [cytosol] + valine [extracellular]
   Genes: SLC7A6 or SLC7A5
   Evidence: PMID 14770309, 14770310

990. MAR05784
   glutamine [cytosol] + Na+ [extracellular] + threonine [extracellular] -> glutamine [extracellular] + Na+ [cytosol] + threonine [cytosol]
   Genes: SLC7A6 or SLC1A5
   Evidence: PMID 14770309, 14770310

991. MAR05629
   glutamine [extracellular] + Na+ [extracellular] + threonine [cytosol] -> glutamine [cytosol] + Na+ [cytosol] + threonine [extracellular]
   Genes: SLC7A6 or SLC1A5
   Evidence: PMID 14770309, 14770310

992. MAR05799
   glutamine [cytosol] + homoserine [extracellular] + Na+ [extracellular] -> glutamine [extracellular] + homoserine [cytosol] + Na+ [cytosol]
   Genes: SLC7A6
   Evidence: PMID 14770309, 14770310

993. MAR05630
   glutamine [extracellular] + homoserine [cytosol] + Na+ [extracellular] -> glutamine [cytosol] + homoserine [extracellular] + Na+ [cytosol]
   Genes: SLC7A6 or SLC7A5
   Evidence: PMID 14770309, 14770310

994. MAR05814
   glutamine [cytosol] + isoleucine [extracellular] + Na+ [extracellular] -> glutamine [extracellular] + isoleucine [cytosol] + Na+ [cytosol]
   Genes: SLC7A6
   Evidence: PMID 14770309, 14770310

995. MAR05631
   glutamine [extracellular] + isoleucine [cytosol] + Na+ [extracellular] -> glutamine [cytosol] + isoleucine [extracellular] + Na+ [cytosol]
   Genes: SLC7A6 or SLC7A5
   Evidence: PMID 14770309, 14770310

996. MAR05909
   glutamine [cytosol] + lysine [extracellular] -> glutamine [extracellular] + lysine [cytosol]
   Genes: SLC7A9 and SLC7A6 and SLC3A1
   Evidence: PMID 14770309, 14770310

997. MAR05837
   glutamine [extracellular] + lysine [cytosol] + Na+ [extracellular] -> glutamine [cytosol] + lysine [extracellular] + Na+ [cytosol]
   Genes: SLC7A6
   Evidence: PMID 14770309, 14770310

998. MAR05941
   glutamine [cytosol] + ornithine [extracellular] -> glutamine [extracellular] + ornithine [cytosol]
   Genes: SLC7A9 and SLC7A6 and SLC3A1
   Evidence: PMID 14770309, 14770310

999. MAR05839
   glutamine [extracellular] + Na+ [extracellular] + ornithine [cytosol] -> glutamine [cytosol] + Na+ [cytosol] + ornithine [extracellular]
   Genes: SLC7A6
   Evidence: PMID 14770309, 14770310

1000. MAR05957
   glutamine [cytosol] + histidine [extracellular] -> glutamine [extracellular] + histidine [cytosol]
   Genes: SLC7A9 and SLC7A6 and SLC3A1
   Evidence: PMID 14770309, 14770310

1001. MAR05840
   glutamine [extracellular] + histidine [cytosol] + Na+ [extracellular] -> glutamine [cytosol] + histidine [extracellular] + Na+ [cytosol]
   Genes: SLC7A6
   Evidence: PMID 14770309, 14770310

1002. MAR08733
   D-serine [cytosol] + glutamine [extracellular] <-> D-serine [extracellular] + glutamine [cytosol]
   Genes: SLC7A10 and SLC3A2

1003. MAR08734
   D-serine [cytosol] + glycine [extracellular] <-> D-serine [extracellular] + glycine [cytosol]
   Genes: SLC7A10 and SLC3A2

1004. MAR09191
   D-serine [extracellular] -> D-serine [cytosol]
   Genes: SLC7A10 and SLC3A2

1005. MAR07737
   ATP [cytosol] + 3 glycine [cytosol] + H2O [cytosol] -> ADP [cytosol] + 3 glycine [extracellular] + H+ [cytosol] + Pi [cytosol]
   Genes: SLC32A1 Closed in the default model.

1006. MAR09606
   glycine [extracellular] + H+ [cytosol] + Na+ [extracellular] -> glycine [cytosol] + H+ [extracellular] + Na+ [cytosol]
   Genes: SLC38A5

1007. MAR05124
   glycine [cytosol] <-> glycine [mitochondria]
   Genes: SLC25A38
   Evidence: PMID 27476175

1008. MAR03848
   glycine [cytosol] <-> glycine [peroxisome]

1009. Transport of Glycine   via Proton Symport, Reversible, Lysosomal, EC 2.7.1.31
   glycine [lysosome] + H+ [lysosome] <-> glycine [cytosol] + H+ [cytosol]
   Genes: SLC36A1
   Evidence: PMID 11390972, 11959859

1010. Secretion of Glycine  via Secretory Vesicle (ATP Driven)
   ATP [cytosol] + glycine [cytosol] + H2O [cytosol] -> ADP [cytosol] + glycine [extracellular] + H+ [cytosol] + Pi [cytosol]
   Genes: SLC32A1
   Evidence: PMID 12750892, 15383652 Closed in the default model.

1011. MAR09616
   chloride [extracellular] + glycine [extracellular] + Na+ [extracellular] -> chloride [cytosol] + glycine [cytosol] + Na+ [cytosol]
   Genes: SLC6A5 or SLC6A9

1012. Hydrolysis of Glycylsarcosine for Uptake
   H2O + Glycylsarcosine <-> glycine + sarcosine  (cytosol)
   Genes: TPP1
   Evidence: PMID 6746633, 4778946, 7171621, 3293467

1013. Hydrolysis of Glycylproline
   H2O + L-Prolinylglycine <-> glycine + proline  (cytosol)
   Genes: PEPD
   Evidence: PMID 15552267

1014. Hydrolysis of Glycylleucine
   H2O + Glycylleucine <-> glycine + leucine  (cytosol)
   Genes: DPEP1 or CNDP2
   Evidence: PMID 4074331, 964683

1015. Hydrolysis of Prolylglycine
   H2O + Glycylproline <-> glycine + proline  (cytosol)
   Genes: PEPD
   Evidence: PMID 14580160, 2317925, 18340504

1016. MAR05087
   proline [cytosol] -> proline [extracellular]
   Genes: SLC7A2 or SLC7A8 or SLC7A5 or SLC36A1 or SLC7A1 or SLC43A1 or SLC7A7 or SLC7A3 or SLC43A2
   Evidence: PMID 12930836, 16288981, 911815, 10049700, 10574970, 11389679, 11557028, 11564694, 12824232, 14574404 Closed in the default model.

1017. MAR05322
   Na+ [extracellular] + proline [extracellular] -> Na+ [cytosol] + proline [cytosol]
   Genes: SLC6A7 or SLC6A15 or SLC38A1 or SLC38A2 or SLC38A4 or SLC6A20
   Evidence: PMID 12845534, 10823827, 11452978, 15632147 Closed in the default model.

1018. MAR05506
   proline [cytosol] + serine [extracellular] <-> proline [extracellular] + serine [cytosol]
   Genes: SLC7A5
   Evidence: PMID 14770309, 14770310

1019. MAR05517
   methionine [cytosol] + proline [extracellular] <-> methionine [extracellular] + proline [cytosol]
   Genes: SLC7A5
   Evidence: PMID 14770309, 14770310

1020. MAR05500
   methionine [cytosol] + serine [extracellular] <-> methionine [extracellular] + serine [cytosol]
   Genes: SLC7A5
   Evidence: PMID 14770309, 14770310

1021. MAR05512
   methionine [cytosol] + tryptophan [extracellular] <-> methionine [extracellular] + tryptophan [cytosol]
   Genes: SLC7A5
   Evidence: PMID 14770309, 14770310

1022. MAR05513
   methionine [cytosol] + phenylalanine [extracellular] <-> methionine [extracellular] + phenylalanine [cytosol]
   Genes: SLC7A5
   Evidence: PMID 14770309, 14770310

1023. MAR05514
   methionine [cytosol] + tyrosine [extracellular] <-> methionine [extracellular] + tyrosine [cytosol]
   Genes: SLC7A5
   Evidence: PMID 14770309, 14770310

1024. MAR05516
   leucine [cytosol] + methionine [extracellular] <-> leucine [extracellular] + methionine [cytosol]
   Genes: SLC7A5 and SLC3A2
   Evidence: PMID 14770309, 14770310

1025. MAR05315
   leucine [extracellular] + Na+ [extracellular] -> leucine [cytosol] + Na+ [cytosol]
   Genes: SLC7A2 or SLC6A15 or SLC38A1 or SLC38A2 or SLC38A4 or SLC7A1 or SLC7A3 or SLC3A2 or SLC6A19 or SLC6A14
   Evidence: PMID 12930836, 17322374 Closed in the default model.

1026. MAR05085
   leucine [cytosol] -> leucine [extracellular]
   Genes: (SLC7A8 and SLC3A2) or SLC7A2 or SLC7A5 or SLC36A1 or SLC7A1 or SLC43A1 or SLC7A7 or SLC7A3 or SLC43A2
   Evidence: PMID 12930836, 16288981, 911815, 10049700, 10574970, 11389679, 11557028, 11564694, 12824232, 14574404 Closed in the default model.

1027. MAR05505
   leucine [cytosol] + serine [extracellular] <-> leucine [extracellular] + serine [cytosol]
   Genes: SLC7A5
   Evidence: PMID 14770309, 14770310

1028. MAR05526
   leucine [cytosol] + tryptophan [extracellular] <-> leucine [extracellular] + tryptophan [cytosol]
   Genes: SLC7A5
   Evidence: PMID 14770309, 14770310

1029. MAR05535
   leucine [cytosol] + phenylalanine [extracellular] <-> leucine [extracellular] + phenylalanine [cytosol]
   Genes: SLC7A5 or ABCA1
   Evidence: PMID 14770309, 14770310

1030. MAR05543
   leucine [cytosol] + tyrosine [extracellular] <-> leucine [extracellular] + tyrosine [cytosol]
   Genes: SLC7A5
   Evidence: PMID 14770309, 14770310

1031. MAR05557
   leucine [cytosol] + proline [extracellular] <-> leucine [extracellular] + proline [cytosol]
   Genes: SLC7A5
   Evidence: PMID 14770309, 14770310

1032. MAR05559
   leucine [cytosol] + valine [extracellular] <-> leucine [extracellular] + valine [cytosol]
   Genes: SLC7A5
   Evidence: PMID 14770309, 14770310

1033. MAR05560
   leucine [cytosol] + threonine [extracellular] <-> leucine [extracellular] + threonine [cytosol]
   Genes: SLC7A5
   Evidence: PMID 14770309, 14770310

1034. MAR05561
   homoserine [cytosol] + leucine [extracellular] <-> homoserine [extracellular] + leucine [cytosol]
   Genes: SLC7A5
   Evidence: PMID 14770309, 14770310

1035. MAR05441
   homoserine [cytosol] <-> homoserine [extracellular]
   Genes: SLC43A1
   Evidence: PMID 12930836, 16288981, 911815, 10049700, 10574970, 11389679, 11557028, 11564694, 12824232, 14574404

1036. MAR05510
   homoserine [cytosol] + serine [extracellular] <-> homoserine [extracellular] + serine [cytosol]
   Genes: SLC7A5
   Evidence: PMID 14770309, 14770310

1037. MAR05521
   homoserine [cytosol] + methionine [extracellular] <-> homoserine [extracellular] + methionine [cytosol]
   Genes: SLC7A5
   Evidence: PMID 14770309, 14770310

1038. MAR05531
   homoserine [cytosol] + tryptophan [extracellular] <-> homoserine [extracellular] + tryptophan [cytosol]
   Genes: SLC7A5 or ABCA1
   Evidence: PMID 14770309, 14770310

1039. MAR05540
   homoserine [cytosol] + phenylalanine [extracellular] <-> homoserine [extracellular] + phenylalanine [cytosol]
   Genes: SLC7A5 or ABCA1
   Evidence: PMID 14770309, 14770310

1040. MAR05548
   homoserine [cytosol] + tyrosine [extracellular] <-> homoserine [extracellular] + tyrosine [cytosol]
   Genes: SLC7A5
   Evidence: PMID 14770309, 14770310

Subsystem: Transport reactions